Lactobacillus brevis ATCC 367 (Tjmoutinho/Lactobacillus): Pentose phosphate pathway
Organism: Levilactobacillus brevis ATCC 367
16 reactions and 22 genes.
The model file names no subsystems; reactions are grouped by the subsystem or pathway that their identifiers have in BiGG, VMH, KEGG or MetaCyc, so a group may be only a fragment of its pathway.

- ATP + D-Ribose <=> ADP + H+ + ribose-5-phosphate in the cytosol. ATP:D-ribose 5-phosphotransferase (EC 2.7.1.15), encoded by 387344_._15_._peg_._1358 or 387344_._15_._peg_._2138.
- ATP + ribose-5-phosphate <=> AMP + H+ + PRPP in the cytosol. ATP:D-ribose-5-phosphate diphosphotransferase (EC 2.7.6.1), encoded by 387344_._15_._peg_._1367 or 387344_._15_._peg_._467.
- Glyceraldehyde3-phosphate + Sedoheptulose7-phosphate <=> ribose-5-phosphate + D-Xylulose5-phosphate in the cytosol. Sedoheptulose-7-phosphate:D-glyceraldehyde-3-phosphate glycolaldehyde transferase (EC 2.2.1.1), encoded by 387344_._15_._peg_._1357.
- Ribose 1-phosphate <=> ribose-5-phosphate in the cytosol. D-Ribose 1,5-phosphomutase (EC 5.4.2.2, 5.4.2.7), encoded by (387344_._15_._peg_._1508 or 387344_._15_._peg_._1974) or (387344_._15_._peg_._1450 or 387344_._15_._peg_._1830).
- D-Ribulose5-phosphate <=> D-Xylulose5-phosphate in the cytosol. D-Ribulose-5-phosphate 3-epimerase (EC 5.1.3.1), encoded by 387344_._15_._peg_._936.
- Phosphate + D-Xylulose5-phosphate => H2O + Glyceraldehyde3-phosphate + Acetylphosphate in the cytosol. D-Xylulose 5-phosphate D-glyceraldehyde-3-phosphate-lyase (adding phosphate; acetyl-phosphate-forming) (EC 4.1.2.22, 4.1.2.9), encoded by 387344_._15_._peg_._471.
- 2-Keto-3-deoxy-6-phosphogluconate <=> Pyruvate + Glyceraldehyde3-phosphate in the cytosol. 2-dehydro-3-deoxy-D-gluconate-6-phosphate D-glyceraldehyde-3-phosphate-lyase (EC 4.1.2.-, 4.1.2.14), encoded by 387344_._15_._peg_._317 and 387344_._15_._peg_._317.
- Glyceraldehyde3-phosphate + Sedoheptulose7-phosphate <=> D-fructose-6-phosphate + D-Erythrose4-phosphate in the cytosol. sedoheptulose-7-phosphate:D-glyceraldehyde-3-phosphate glyceronetransferase (EC 2.2.1.2), encoded by 387344_._15_._peg_._737.
- deoxyribose-5-phosphate <=> Acetaldehyde + Glyceraldehyde3-phosphate in the cytosol. 2-deoxy-D-ribose-5-phosphate acetaldehyde-lyase (D-glyceraldehyde-3-phosphate-forming) (EC 4.1.2.4), encoded by 387344_._15_._peg_._1509.
- ATP + 2-keto-3-deoxygluconate <=> ADP + H+ + 2-Keto-3-deoxy-6-phosphogluconate in the cytosol. ATP:2-dehydro-3-deoxy-D-gluconate 6-phosphotransferase (EC 2.7.1.178, 2.7.1.45), encoded by 387344_._15_._peg_._1839 or 387344_._15_._peg_._2004.
- deoxyribose-1-phosphate <=> deoxyribose-5-phosphate in the cytosol. 2-Deoxy-D-ribose 1-phosphate 1,5-phosphomutase (EC 5.4.2.7), encoded by 387344_._15_._peg_._1508 or 387344_._15_._peg_._1974.
- ADP + H+ + deoxyribose-5-phosphate <=> ATP + Thyminose in the cytosol. Deoxyribokinase (EC 2.7.1.15), encoded by 387344_._15_._peg_._1358 or 387344_._15_._peg_._2138.
- ATP + GLCN <=> ADP + H+ + 6-Phospho-D-gluconate in the cytosol. ATP:D-Gluconate 6-phosphotransferase (EC 2.7.1.12), encoded by (387344_._15_._peg_._141 or 387344_._15_._peg_._1499) or (387344_._15_._peg_._141 or 387344_._15_._peg_._1499).
- NADP + 6-Phospho-D-gluconate => NADPH + CO2 + D-Ribulose5-phosphate in the cytosol. 6-Phospho-D-gluconate:NADP+ 2-oxidoreductase (decarboxylating) (EC 1.1.1.351, 1.1.1.44), encoded by 387344_._15_._peg_._142 or 387344_._15_._peg_._91.
- NADP + beta-D-Glucose 6-phosphate <=> NADPH + H+ + 6-phospho-D-glucono-1-5-lactone in the cytosol. beta-D-Glucose-6-phosphate:NADP+ 1-oxoreductase (EC 1.1.1.49), encoded by 387344_._15_._peg_._94.
- H2O + 6-phospho-D-glucono-1-5-lactone => H+ + 6-Phospho-D-gluconate in the cytosol. 6-Phospho-D-glucono-1,5-lactone lactonohydrolase (EC 3.1.1.31), encoded by 387344_._15_._peg_._1786.

Genes: 387344_._15_._peg_._317, 387344_._15_._peg_._1358, 387344_._15_._peg_._2138, 387344_._15_._peg_._1839, 387344_._15_._peg_._2004, 387344_._15_._peg_._936, 387344_._15_._peg_._1786, 387344_._15_._peg_._737, 387344_._15_._peg_._1508, 387344_._15_._peg_._1974, 387344_._15_._peg_._1509, 387344_._15_._peg_._1367, 387344_._15_._peg_._467, 387344_._15_._peg_._142, 387344_._15_._peg_._91, 387344_._15_._peg_._471, 387344_._15_._peg_._1357, 387344_._15_._peg_._141, 387344_._15_._peg_._1499, 387344_._15_._peg_._94, 387344_._15_._peg_._1450, 387344_._15_._peg_._1830